Beta-alanine metabolism in Bacillus cereus HuB5 5
Subsystem of AGORA2 Bacillus cereus HuB5 5, a genome-scale metabolic model of Bacillus cereus HuB5 5, version 2.01. It holds 10 reactions and 26 genes.

1. 2,3-diaminopropanoate ammonia-lyase
   2,3-diaminopropionate + H2O <-> 2 Ammonium + Pyruvate  (cytosol)
   Genes: WP_000634737.1

2. B-alanine-pyruvate aminotransferase, EC 2.6.1.18
   beta-alanine + Pyruvate <-> L-alanine + 3-oxopropanoate  (cytosol)
   Genes: WP_000648382.1 or WP_002040014.1
   MetaNetX MNXR738

3. N-(D-1-carboxyethyl)-beta-alanine:NAD+ oxidoreductase(beta-alanine-forming)
   beta-Alanopine + H2O + NAD+ <-> beta-alanine + H+ + NADH + Pyruvate  (cytosol)
   Genes: WP_000637202.1 or IGO_RS02690 or IGO_RS10195 or IGO_RS26385

4. N-Acetyl-beta-alanine amidohydrolase
   H2O + N-Acetyl-beta-alanine <-> Acetate + beta-alanine  (cytosol)
   Genes: WP_000856950.1 or IGO_RS19045

5. 3-Hydroxyisobutyryl-Coenzyme A Hydrolase, EC 3.1.2.4
   3-hydroxypropanoyl-CoA(4-) + H2O -> 3-hydroxypropionate + CoA + H+  (cytosol)
   Genes: IGO_RS10705 or WP_000138562.1
   MetaNetX MNXR160

6. Aminobutyraldehyde Dehydrogenase, EC 1.2.1.-, 1.2.1.19, 1.2.1.3
   4-Aminobutanal + H2O + NAD+ -> 4-Aminobutanoate + 2 H+ + NADH  (cytosol)
   Genes: (IGO_RS04095 or WP_000028364.1 or WP_000716472.1 or WP_000227310.1 or IGO_RS05680 or IGO_RS16305) or (IGO_RS17680 or WP_000039425.1 or IGO_RS11100 or WP_000414844.1)
   Rhea 19108; KEGG R02549; MetaNetX MNXR95191

7. 4-Aminobutyraldehyde:nad[c]+ oxidoreductase, EC 1.2.1.3
   4-Aminobutanal + H2O + NADP+ <-> 4-Aminobutanoate + 2 H+ + NADPH  (cytosol)
   Genes: IGO_RS04095 or WP_000028364.1 or WP_000716472.1 or IGO_RS05680 or WP_000227310.1 or IGO_RS16305
   MetaNetX MNXR14923

8. Aspartate 1-Decarboxylase, EC 4.1.1.11, 4.1.1.15
   L-aspartate + H+ -> beta-alanine + CO2  (cytosol)
   Genes: 1053212.3.1382.peg
   Rhea 19500; KEGG R00489; MetaNetX MNXR96077

9. beta-Alanyl-CoA cmmonia-lyase
   beta-Alanyl-CoA <-> H+ + Ammonium + acryloyl-CoA(4-)  (cytosol)
   Genes: WP_000813956.1 or IGO_RS21810 or IGO_RS16280 or WP_000041284.1

10. Beta-Aminopropion Aldehyde:NAD+ Oxidoreductase
   beta-Aminopropion aldehyde + H2O + NAD+ -> beta-alanine + 2 H+ + NADH  (cytosol)
   Genes: WP_000716472.1 or IGO_RS05680 or WP_000227310.1 or IGO_RS16305 or IGO_RS04095 or WP_000028364.1
   MetaNetX MNXR95891

Genes: WP_000634737.1, IGO_RS10705, WP_000138562.1, IGO_RS04095, WP_000028364.1, WP_000716472.1, WP_000227310.1, IGO_RS05680, IGO_RS16305, IGO_RS17680, WP_000039425.1, IGO_RS11100, WP_000414844.1, WP_000648382.1, WP_002040014.1, 1053212.3.1382.peg, WP_000813956.1, IGO_RS21810, IGO_RS16280, WP_000041284.1, WP_000637202.1, IGO_RS02690, IGO_RS10195, IGO_RS26385, WP_000856950.1, IGO_RS19045